One subsystem of NT5049 (franciscozorrilla/melanie_screen_GEMs), a genome-scale metabolic model of an organism or community that the file does not name: 3 reactions and 3 genes.
The model file names no subsystems; reactions are grouped by the subsystem or pathway that their identifiers have in BiGG, VMH, KEGG or MetaCyc, so a group may be only a fragment of its pathway.

reaction | equation | compartment | EC | gene rule | PMID
Mannose 1 phosphate guanylyltransferase | GTP + H+ + D-Mannose 1-phosphate → GDP-D-mannose + Diphosphate | cytosol | 2.7.7.13 | NZ_LR699004_1_4385 | -
L-rhamnose transport via proton symport | H+ [extracellular space] + L-Rhamnose [extracellular space] → H+ [cytosol] + L-Rhamnose [cytosol] | several | - | NZ_LR699004_1_4241 or NZ_LR699004_1_661 | -
D sorbitol dehydrogenase  D fructose producing | Nicotinamide adenine dinucleotide + D-Sorbitol → D-Fructose + H+ + Nicotinamide adenine dinucleotide - reduced | cytosol | 1.1.1.15 | - | -

Subsystem: Fructose and mannose metabolism